Beta oxidation of even-chain fatty acids (peroxisomal) in Homo sapiens
Subsystem of blankName (saracardoso/Metabolic_Models), a genome-scale metabolic model of Homo sapiens. It holds 50 reactions and 9 genes.

1. MAR03053
   12,15,18,21-tetracosatetraenoyl-CoA + 11 CoA + 11 H2O + 11 NAD+ + 7 O2 => 12 acetyl-CoA + 11 H+ + 7 H2O2 + 11 NADH  (peroxisome) Closed in the default model.

2. MAR03054
   (9Z,12Z,15Z,18Z,21Z)-tetracosapentaenoyl-CoA + 11 CoA + 11 H2O + 11 NAD+ + 6 O2 => 12 acetyl-CoA + 11 H+ + 6 H2O2 + 11 NADH  (peroxisome) Closed in the default model.

3. MAR03055
   (9Z,12Z,15Z,18Z)-tetracosatetraenoyl-CoA + 11 CoA + 11 H2O + 11 NAD+ + 11 O2 => 12 acetyl-CoA + 3 H+ + 11 H2O2 + 11 NADH  (peroxisome) Closed in the default model.

4. MAR03057, EC 1.3.3.6
   hexacosanoyl-CoA + O2 => (2E)-hexacosenoyl-CoA + H2O2  (peroxisome)
   Genes: ACOX3 or ACOX1
   Evidence: PMID 7876265, 17458872

5. MAR03058, EC 4.2.1.17
   (2E)-hexacosenoyl-CoA + H2O => 3-hydroxyhexacosanoyl-CoA  (peroxisome)
   Genes: HADHA and EHHADH and ECI1 and ECI2
   Evidence: PMID 16385454, 8902629, 9089413

6. MAR03059, EC 1.1.1.35, 1.1.1.211
   3-hydroxyhexacosanoyl-CoA + NAD+ => 3-oxohexacosanoyl-CoA + H+ + NADH  (peroxisome)
   Genes: ACAA1 and EHHADH and HSD17B4
   Evidence: PMID 16385454, 8902629, 9089413

7. MAR03060, EC 2.3.1.16
   3-oxohexacosanoyl-CoA + CoA => acetyl-CoA + tetracosanoyl-CoA  (peroxisome)
   Genes: ACAA1 and MYO5B
   Evidence: PMID 1679347

8. MAR03062, EC 1.3.3.6
   O2 + tetracosanoyl-CoA => (2E)-tetracosenoyl-CoA + H2O2  (peroxisome)
   Genes: ACOX3 or ACOX1

9. MAR03063, EC 4.2.1.17
   (2E)-tetracosenoyl-CoA + H2O => 3-hydroxytetracosanoyl-CoA  (peroxisome)
   Genes: HADHA and EHHADH and ECI1 and ECI2

10. MAR03064, EC 1.1.1.35, 1.1.1.211
   3-hydroxytetracosanoyl-CoA + NAD+ => 3-oxotetracosanoyl-CoA + H+ + NADH  (peroxisome)
   Genes: ACAA1 and EHHADH and HSD17B4

11. MAR03065, EC 2.3.1.16
   3-oxotetracosanoyl-CoA + CoA => acetyl-CoA + docosanoyl-CoA  (peroxisome)
   Genes: ACAA1 and MYO5B

12. MAR03066, EC 1.3.3.6
   docosanoyl-CoA + O2 => (2E)-docosenoyl-CoA + H2O2  (peroxisome)
   Genes: ACOX3 or ACOX1

13. MAR03067, EC 4.2.1.17
   (2E)-docosenoyl-CoA + H2O => 3-hydroxydocosanoyl-CoA  (peroxisome)
   Genes: HADHA and EHHADH and ECI1 and ECI2

14. MAR03068, EC 1.1.1.35, 1.1.1.211
   3-hydroxydocosanoyl-CoA + NAD+ => 3-oxodocosanoyl-CoA + H+ + NADH  (peroxisome)
   Genes: ACAA1 and EHHADH and HSD17B4

15. MAR03069, EC 2.3.1.16
   3-oxodocosanoyl-CoA + CoA => acetyl-CoA + eicosanoyl-CoA  (peroxisome)
   Genes: ACAA1 and MYO5B

16. MAR03070, EC 1.3.3.6
   eicosanoyl-CoA + O2 => (2E)-eicosenoyl-CoA + H2O2  (peroxisome)
   Genes: ACOX3 or ACOX1

17. MAR03071, EC 4.2.1.17
   (2E)-eicosenoyl-CoA + H2O => 3-hydroxyeicosanoyl-CoA  (peroxisome)
   Genes: HADHA and EHHADH and ECI1 and ECI2

18. MAR03072, EC 1.1.1.35, 1.1.1.211
   3-hydroxyeicosanoyl-CoA + NAD+ => 3-oxoeicosanoyl-CoA + H+ + NADH  (peroxisome)
   Genes: ACAA1 and EHHADH and HSD17B4

19. MAR03073, EC 2.3.1.16
   3-oxoeicosanoyl-CoA + CoA => acetyl-CoA + stearoyl-CoA  (peroxisome)
   Genes: ACAA1 and MYO5B

20. MAR03074, EC 1.3.3.6
   O2 + stearoyl-CoA => (2E)-octadecenoyl-CoA + H2O2  (peroxisome)
   Genes: ACOX3 or ACOX1

21. MAR03075, EC 4.2.1.17
   (2E)-octadecenoyl-CoA + H2O => 3-hydroxyoctadecanoyl-CoA  (peroxisome)
   Genes: HADHA and EHHADH and ECI1 and ECI2

22. MAR03076, EC 1.1.1.35, 1.1.1.211
   3-hydroxyoctadecanoyl-CoA + NAD+ => 3-oxooctadecanoyl-CoA + H+ + NADH  (peroxisome)
   Genes: ACAA1 and EHHADH and HSD17B4

23. MAR03077, EC 2.3.1.16
   3-oxooctadecanoyl-CoA + CoA => acetyl-CoA + palmitoyl-CoA  (peroxisome)
   Genes: ACAA1 and MYO5B

24. MAR03078, EC 1.3.3.6
   O2 + palmitoyl-CoA => (2E)-hexadecenoyl-CoA + H2O2  (peroxisome)
   Genes: ACOX3 or ACOX1
   Evidence: PMID 17603022, 6240978, 7876265

25. MAR03079, EC 4.2.1.17
   (2E)-hexadecenoyl-CoA + H2O => (S)-3-hydroxyhexadecanoyl-CoA  (peroxisome)
   Genes: HADHA and EHHADH and ECI1 and ECI2
   Evidence: PMID 8012501, 8188243

26. MAR03080, EC 1.1.1.35, 1.1.1.211
   (S)-3-hydroxyhexadecanoyl-CoA + NAD+ => 3-oxopalmitoyl-CoA + H+ + NADH  (peroxisome)
   Genes: ACAA1 and EHHADH and HSD17B4
   Evidence: PMID 10231530, 10329704, 1550553, 1651711, 7150615, 8188243, 8687463, 9553139

27. MAR03081, EC 2.3.1.16
   3-oxopalmitoyl-CoA + CoA => acetyl-CoA + myristoyl-CoA  (peroxisome)
   Genes: ACAA1 and MYO5B
   Evidence: PMID 10706581, 1121274, 1679347, 3194209, 6378901, 8241273

28. MAR03082, EC 1.3.3.6
   myristoyl-CoA + O2 => (2E)-tetradecenoyl-CoA + H2O2  (peroxisome)
   Genes: ACOX3 or ACOX1
   Evidence: PMID 17603022, 6240978, 7876265

29. MAR03083, EC 4.2.1.17
   (2E)-tetradecenoyl-CoA + H2O => (S)-3-hydroxytetradecanoyl-CoA  (peroxisome)
   Genes: HADHA and EHHADH and ECI1 and ECI2
   Evidence: PMID 8012501, 8188243

30. MAR03084, EC 1.1.1.35, 1.1.1.211
   (S)-3-hydroxytetradecanoyl-CoA + NAD+ => 3-oxotetradecanoyl-CoA + H+ + NADH  (peroxisome)
   Genes: ACAA1 and EHHADH and HSD17B4
   Evidence: PMID 10231530, 10329704, 1550553, 1651711, 7150615, 8188243, 8687463, 9553139

31. MAR03085, EC 2.3.1.16
   3-oxotetradecanoyl-CoA + CoA => acetyl-CoA + lauroyl-CoA  (peroxisome)
   Genes: ACAA1 and MYO5B
   Evidence: PMID 1121274, 1679347, 3194209, 6378901, 8241273

32. MAR03086, EC 1.3.3.6
   lauroyl-CoA + O2 => (2E)-dodecenoyl-CoA + H2O2  (peroxisome)
   Genes: ACOX3 or ACOX1
   Evidence: PMID 17603022, 6240978, 7876265 Closed in the default model.

33. MAR03087, EC 4.2.1.17
   (2E)-dodecenoyl-CoA + H2O => (S)-3-hydroxydodecanoyl-CoA  (peroxisome)
   Genes: HADHA and EHHADH and ECI1 and ECI2
   Evidence: PMID 8012501, 8188243

34. MAR03088, EC 1.1.1.35, 1.1.1.211
   (S)-3-hydroxydodecanoyl-CoA + NAD+ => 3-oxododecanoyl-CoA + H+ + NADH  (peroxisome)
   Genes: ACAA1 and EHHADH and HSD17B4
   Evidence: PMID 10231530, 10329704, 1550553, 1651711, 7150615, 8188243, 8687463, 9553139

35. MAR03089, EC 2.3.1.16
   3-oxododecanoyl-CoA + CoA => acetyl-CoA + decanoyl-CoA  (peroxisome)
   Genes: ACAA1 and MYO5B
   Evidence: PMID 1121274, 1679347, 3194209, 6378901, 8241273

36. MAR03090, EC 1.3.3.6
   decanoyl-CoA + O2 => (2E)-decenoyl-CoA + H2O2  (peroxisome)
   Genes: ACOX3 or ACOX1
   Evidence: PMID 17603022, 6240978, 7876265 Closed in the default model.

37. MAR03091, EC 4.2.1.17
   (2E)-decenoyl-CoA + H2O => (S)-hydroxydecanoyl-CoA  (peroxisome)
   Genes: HADHA and EHHADH and ECI1 and ECI2
   Evidence: PMID 8012501, 8188243

38. MAR03092, EC 1.1.1.35, 1.1.1.211
   (S)-hydroxydecanoyl-CoA + NAD+ => 3-oxodecanoyl-CoA + H+ + NADH  (peroxisome)
   Genes: ACAA1 and EHHADH and HSD17B4
   Evidence: PMID 10231530, 10329704, 1550553, 1651711, 7150615, 8188243, 8687463, 9553139

39. MAR03093, EC 2.3.1.16
   3-oxodecanoyl-CoA + CoA => acetyl-CoA + octanoyl-CoA  (peroxisome)
   Genes: ACAA1 and MYO5B
   Evidence: PMID 1121274, 1679347, 3194209, 6378901, 8241273

40. MAR03094, EC 1.3.3.6
   O2 + octanoyl-CoA => (2E)-octenoyl-CoA + H2O2  (peroxisome)
   Genes: ACOX3 or ACOX1
   Evidence: PMID 13295225, 3597357

41. MAR03095, EC 4.2.1.17
   (2E)-octenoyl-CoA + H2O => (S)-hydroxyoctanoyl-CoA  (peroxisome)
   Genes: HADHA and EHHADH and ECI1 and ECI2
   Evidence: PMID 8012501, 8188243, 13295248

42. MAR03096, EC 1.1.1.35, 1.1.1.211
   (S)-hydroxyoctanoyl-CoA + NAD+ => 3-oxooctanoyl-CoA + H+ + NADH  (peroxisome)
   Genes: ACAA1 and EHHADH and HSD17B4
   Evidence: PMID 10231530, 10329704, 1550553, 1651711, 7150615, 8188243, 8687463, 9553139, 8687463

43. MAR03097, EC 2.3.1.16
   3-oxooctanoyl-CoA + CoA => acetyl-CoA + hexanoyl-CoA  (peroxisome)
   Genes: ACAA1 and MYO5B
   Evidence: PMID 1121274, 1679347, 3194209, 6378901, 8241273, 1550553

44. MAR03098, EC 1.3.3.6
   hexanoyl-CoA + O2 => (2E)-hexenoyl-CoA + H2O2  (peroxisome)
   Genes: ACOX3 or ACOX1
   Evidence: PMID 13295225, 3597357 Closed in the default model.

45. MAR03099, EC 4.2.1.17
   (2E)-hexenoyl-CoA + H2O => (S)-hydroxyhexanoyl-CoA  (peroxisome)
   Genes: HADHA and EHHADH and ECI1 and ECI2
   Evidence: PMID 8012501, 8188243

46. MAR03100, EC 1.1.1.35, 1.1.1.211
   (S)-hydroxyhexanoyl-CoA + NAD+ => 3-oxohexanoyl-CoA + H+ + NADH  (peroxisome)
   Genes: ACAA1 and EHHADH and HSD17B4
   Evidence: PMID 10231530, 10329704, 1550553, 1651711, 7150615, 8188243, 8687463, 9553139, 8687463

47. MAR03101, EC 2.3.1.16
   3-oxohexanoyl-CoA + CoA => acetyl-CoA + butyryl-CoA  (peroxisome)
   Genes: ACAA1 and MYO5B
   Evidence: PMID 10806397, 1121274, 1679347, 1735445, 1979337, 2048733, 3194209, 6378901, 8241273, 1550553

48. MAR03102, EC 1.3.3.6
   butyryl-CoA + O2 => crotonyl-CoA + H2O2  (peroxisome)
   Genes: ACOX3 or ACOX1
   Evidence: PMID 13295225, 3597357 Closed in the default model.

49. MAR03103, EC 4.2.1.17
   crotonyl-CoA + H2O => (S)-3-hydroxybutyryl-CoA  (peroxisome)
   Genes: HADHA and EHHADH and ECI1 and ECI2
   Evidence: PMID 1735445, 8012501, 8188243, 13295248 Closed in the default model.

50. MAR03104, EC 1.1.1.35, 1.1.1.211
   (S)-3-hydroxybutyryl-CoA + NAD+ => acetoacetyl-CoA + H+ + NADH  (peroxisome)
   Genes: ACAA1 and EHHADH and HSD17B4
   Evidence: PMID 10231530, 10329704, 1651711, 1735445, 6773478, 7150615, 8188243, 8687463, 9553139, 8687463, 10231530 Closed in the default model.